# Styrene degradation - Agrobacterium tumefaciens Ach5
KEGG pathway atf00643
Organism: Agrobacterium tumefaciens Ach5 (Prokaryotes > Bacteria > Alphaproteobacteria > Agrobacterium)
Projected from a reference pathway through KEGG orthologs, so not all of it need apply to this organism.
Class: Metabolism > Xenobiotics biodegradation and metabolism

## Reactions
  3-Vinylcatechol => 2-Hydroxy-6-oxoocta-2,4,7-trienoate. 3-Vinylcatechol + Oxygen <=> 2-Hydroxy-6-oxoocta-2,4,7-trienoate (R05404, EC 1.13.11.2). Catalysed by catechol 2,3-dioxygenase: Ach5_07210, Ach5_08210.
  Phenylacetonitrile => Phenylacetic acid. Phenylacetonitrile + 2 H2O <=> Phenylacetic acid + Ammonia (R07855, EC 3.5.5.1). Catalysed by nitrilase: Ach5_46330.
